Metabolic pathways - Mycobacterium gallinarum (part 6 of 9)
KEGG pathway mgau01100
Organism: Mycobacterium gallinarum (Prokaryotes > Bacteria > Actinomycetota > Mycobacterium)
Genes are placed on KEGG's reference pathway by orthology. The organism may not use every step.

## Further reactions
  5-Carboxy-2-pentenoyl-CoA <=> (3S)-3-Hydroxyadipyl-CoA. 5-Carboxy-2-pentenoyl-CoA + H2O <=> (3S)-3-Hydroxyadipyl-CoA (R06942, EC 4.2.1.17). Catalysed by enoyl-CoA hydratase: echA17, MGALJ_12440, MGALJ_24610, echA8; 3-hydroxyacyl-CoA dehydrogenase / enoyl-CoA hydratase / 3-hydroxybutyryl-CoA epimerase: fadB.
  (3S)-3-Hydroxyadipyl-CoA <=> 3-Oxoadipyl-CoA. (3S)-3-Hydroxyadipyl-CoA + NAD+ <=> 3-Oxoadipyl-CoA + NADH + H+ (R06941, EC 1.1.1.157, 1.1.1.35). Catalysed by 3-hydroxybutyryl-CoA dehydrogenase: MGALJ_50530; 3-hydroxyacyl-CoA dehydrogenase / enoyl-CoA hydratase / 3-hydroxybutyryl-CoA epimerase: fadB.
  3-Oxoadipyl-CoA <=> Succinyl-CoA. Succinyl-CoA + Acetyl-CoA <=> CoA + 3-Oxoadipyl-CoA (R00829, EC 2.3.1.16). Catalysed by acetyl-CoA acyltransferase: fadA5, fadA6, MGALJ_11020, MGALJ_25880, MGALJ_29580, ltp1_1, ltp1_2.
  Pyruvate <=> L-Alanine. L-Alanine + 2-Oxoglutarate <=> Pyruvate + L-Glutamate (R00258, EC 2.6.1.2). Catalysed by alanine-synthesizing transaminase: MGALJ_48730.
  (6Z,9Z,12Z,15Z,18Z,21Z)-Tetracosahexaenoyl-CoA => (2E,6Z,9Z,12Z,15Z,18Z,21Z)-Tetracosaheptaenoyl-CoA. (6Z,9Z,12Z,15Z,18Z,21Z)-Tetracosahexaenoyl-CoA + Oxygen <=> (2E,6Z,9Z,12Z,15Z,18Z,21Z)-Tetracosaheptaenoyl-CoA + Hydrogen peroxide (R07934, EC 1.3.3.6). Catalysed by acyl-CoA oxidase: MGALJ_21910.
  (6Z,9Z,12Z,15Z,18Z)-Tetracosapentaenoyl-CoA => (2E,6Z,9Z,12Z,15Z,18Z)-Tetracosahexaenoyl-CoA. (6Z,9Z,12Z,15Z,18Z)-Tetracosapentaenoyl-CoA + Oxygen <=> (2E,6Z,9Z,12Z,15Z,18Z)-Tetracosahexaenoyl-CoA + Hydrogen peroxide (R07950, EC 1.3.3.6). Catalysed by acyl-CoA oxidase: MGALJ_21910.
  Anthraniloyl-CoA <=> 2-Methylquinolin-4-ol. Anthraniloyl-CoA + 2 Malonyl-CoA <=> 2-Methylquinolin-4-ol + 3 CO2 + 3 CoA (R12049, EC 2.3.1.-). Catalysed by acyl carrier protein: MGALJ_01430, MGALJ_03660, acpM (MGALJ_21300).
  Indoleglycerol phosphate <=> Indole. Indoleglycerol phosphate <=> Indole + D-Glyceraldehyde 3-phosphate (R02340, EC 4.2.1.20). Catalysed by tryptophan synthase alpha chain: trpA; tryptophan synthase beta chain: trpB.
  Nitric oxide <=> Nitrous oxide. 2 Nitric oxide + 2 Ferrocytochrome c + 2 H+ <=> Nitrous oxide + 2 Ferricytochrome c + H2O (R00294, EC 1.7.2.5). Catalysed by nitric oxide reductase subunit B: MGALJ_53010.
  Acetate <=> Acetyl-CoA. ATP + Acetate + CoA <=> AMP + Diphosphate + Acetyl-CoA (R00235, EC 6.2.1.1). Catalysed by acetyl-CoA synthetase: acsA (MGALJ_01470), MGALJ_39690.
  L-Gulonate <=> L-Gulono-1,4-lactone. L-Gulono-1,4-lactone + H2O <=> L-Gulonate (R02933, EC 3.1.1.17). Catalysed by gluconolactonase: MGALJ_32310.
  2-Oxo-3-hydroxy-4-phosphobutanoate <=> O-Phospho-4-hydroxy-L-threonine. O-Phospho-4-hydroxy-L-threonine + 2-Oxoglutarate <=> 2-Oxo-3-hydroxy-4-phosphobutanoate + L-Glutamate (R05085, EC 2.6.1.52). Catalysed by phosphoserine aminotransferase: serC.
  Pyridoxine phosphate <=> Pyridoxal phosphate. Pyridoxine phosphate + Oxygen <=> Hydrogen peroxide + Pyridoxal phosphate (R00278, EC 1.4.3.5). Catalysed by pyridoxamine 5'-phosphate oxidase: pdxH (MGALJ_35470).
  Thiamin monophosphate <=> Thiamine. Thiamin monophosphate + H2O <=> Thiamine + Orthophosphate (R02135, EC 3.1.3.100). Catalysed by ribosome biogenesis GTPase / thiamine phosphate phosphatase: MGALJ_58130.
  L-Tryptophan <=> Tryptamine. L-Tryptophan <=> Tryptamine + CO2 (R00685, EC 4.1.1.105, 4.1.1.28). Catalysed by aromatic-L-amino-acid/L-tryptophan decarboxylase: MGALJ_15870.
  2-trans,6-trans-Farnesal <=> Farnesoic acid. 2-trans,6-trans-Farnesal + NAD+ + H2O <=> Farnesoic acid + NADH + H+ (R08146, EC 1.2.1.3). Catalysed by aldehyde dehydrogenase (NAD+): MGALJ_02600, aldA_1, aldA_2, MGALJ_06480, MGALJ_06990, MGALJ_17880, dhaS, MGALJ_25260, MGALJ_30140, MGALJ_30710, MGALJ_32070, MGALJ_32730, MGALJ_34780, MGALJ_37060, MGALJ_46110, MGALJ_47250, MGALJ_59900.
  Benzylsuccinate <=> Benzylsuccinyl-CoA. Benzylsuccinate + Succinyl-CoA <=> Benzylsuccinyl-CoA + Succinate (R05588, EC 2.8.3.15). Catalysed by benzylsuccinate CoA-transferase BbsF subunit: MGALJ_32240.
  5-Hydroxy-2-oxo-4-ureido-2,5-dihydro-1H-imidazole-5-carboxylate <=> (S)-Allantoin. 5-Hydroxy-2-oxo-4-ureido-2,5-dihydro-1H-imidazole-5-carboxylate <=> (S)-Allantoin + CO2 (R06604, EC 4.1.1.97). Catalysed by 2-oxo-4-hydroxy-4-carboxy-5-ureidoimidazoline decarboxylase: MGALJ_39250.
  (S)-Allantoin <=> Allantoate. (S)-Allantoin + H2O <=> Allantoate (R02425, EC 3.5.2.5). Catalysed by allantoinase: MGALJ_35960.
  Allantoate <=> Urea. Allantoate + H2O <=> (S)-Ureidoglycolate + Urea (R02422, EC 3.5.3.4). Catalysed by allantoicase: alc (MGALJ_35950).
  L-Threonine <=> 2-Oxobutanoate. L-Threonine <=> 2-Oxobutanoate + Ammonia (R00996, EC 4.3.1.19). Catalysed by threonine dehydratase: ilvA (MGALJ_12890), MGALJ_16120.
  S-Adenosyl-L-homocysteine <=> S-Ribosyl-L-homocysteine. S-Adenosyl-L-homocysteine + H2O <=> S-Ribosyl-L-homocysteine + Adenine (R00194, EC 3.2.2.9). Catalysed by adenosylhomocysteine nucleosidase: mtnN.
  L-Tyrosine <=> Tyramine. L-Tyrosine <=> Tyramine + CO2 (R00736, EC 4.1.1.28). Catalysed by aromatic-L-amino-acid/L-tryptophan decarboxylase: MGALJ_15870.
  (2R)-3-Sulfolactate <=> 3-Sulfopyruvate. (2R)-3-Sulfolactate + NAD+ <=> 3-Sulfopyruvate + NADH + H+ (R07136, EC 1.1.1.37). Catalysed by malate dehydrogenase: mdh.
  L-Arginine <=> L-Ornithine + Urea. L-Arginine + H2O <=> L-Ornithine + Urea (R00551, EC 3.5.3.1). Catalysed by arginase: MGALJ_06680.
  Homogentisate <=> 4-Maleylacetoacetate. Homogentisate + Oxygen <=> 4-Maleylacetoacetate (R02519, EC 1.13.11.5). Catalysed by homogentisate 1,2-dioxygenase: hmgA (MGALJ_59440).
  Propanoyl-CoA <=> Propenoyl-CoA. Propanoyl-CoA + Oxygen <=> Propenoyl-CoA + Hydrogen peroxide (R12356, EC 1.3.3.6). Catalysed by acyl-CoA oxidase: MGALJ_21910.
  3-Oxopropanoate <=> Acetyl-CoA. 3-Oxopropanoate + CoA + NAD+ <=> Acetyl-CoA + CO2 + NADH + H+ (R00705, EC 1.2.1.18, 1.2.1.27). Catalysed by malonate-semialdehyde dehydrogenase (acetylating) / methylmalonate-semialdehyde dehydrogenase: mmsA_1 (MGALJ_23890), mmsA_2 (MGALJ_55520).
  3-Oxopropanoate <=> Acetyl-CoA. 3-Oxopropanoate + CoA + NADP+ <=> Acetyl-CoA + CO2 + NADPH + H+ (R00706, EC 1.2.1.18). Catalysed by malonate-semialdehyde dehydrogenase (acetylating) / methylmalonate-semialdehyde dehydrogenase: mmsA_1, mmsA_2.
  Cyclohexane-1-carboxylate <=> Cyclohexane-1-carbonyl-CoA. Cyclohexane-1-carboxylate + CoA + ATP <=> Cyclohexane-1-carbonyl-CoA + AMP + Diphosphate (R05620, EC 6.2.1.-). Catalysed by cyclohexanecarboxylate-CoA ligase: MGALJ_30010.
  2-Hydroxycyclohexane-1-carbonyl-CoA <=> 2-Oxocyclohexane-1-carbonyl-CoA. 2-Hydroxycyclohexane-1-carbonyl-CoA + NAD+ <=> 2-Oxocyclohexane-1-carbonyl-CoA + NADH + H+ (R05582, EC 1.1.1.-). Catalysed by 2-hydroxycyclohexanecarboxyl-CoA dehydrogenase: MGALJ_00850, MGALJ_06560, MGALJ_25270, fabG_5 (MGALJ_25610).
  Acetoacetate <=> (R)-3-Hydroxybutanoate. (R)-3-Hydroxybutanoate + NAD+ <=> Acetoacetate + NADH + H+ (R01361, EC 1.1.1.30). Catalysed by 3-hydroxybutyrate dehydrogenase: MGALJ_38470.
  L-Serine <=> Pyruvate. L-Serine <=> Pyruvate + Ammonia (R00220, EC 4.3.1.19). Catalysed by threonine dehydratase: ilvA, MGALJ_16120.
  3-Aminopropanal <=> beta-Alanine. 3-Aminopropanal + NAD+ + H2O <=> beta-Alanine + NADH + H+ (R00904, EC 1.2.1.3). Catalysed by aldehyde dehydrogenase (NAD+): MGALJ_02600, aldA_1, aldA_2, MGALJ_06480, MGALJ_06990, MGALJ_17880, dhaS, MGALJ_25260, MGALJ_30140, MGALJ_30710, MGALJ_32070, MGALJ_32730, MGALJ_34780, MGALJ_37060, MGALJ_46110, MGALJ_47250, MGALJ_59900.
  8-Amino-7-(carboxyamino)nonanoate <=> Dethiobiotin. 8-Amino-7-(carboxyamino)nonanoate + ATP <=> Dethiobiotin + ADP + Orthophosphate (R12934, EC 6.3.3.3). Catalysed by dethiobiotin synthetase: bioD.
  1D-myo-Inositol 3-phosphate <=> myo-Inositol. 1D-myo-Inositol 3-phosphate + H2O <=> myo-Inositol + Orthophosphate (R01187, EC 3.1.3.25). Catalysed by myo-inositol-1(or 4)-monophosphatase: MGALJ_09190, impA (MGALJ_13180).
  Agmatine <=> Putrescine. Agmatine + H2O <=> Putrescine + Urea (R01157, EC 3.5.3.11). Catalysed by agmatinase: speB (MGALJ_16150), MGALJ_56860.
  5-Hydroxy-L-tryptophan <=> Serotonin. 5-Hydroxy-L-tryptophan <=> Serotonin + CO2 (R02701, EC 4.1.1.28). Catalysed by aromatic-L-amino-acid/L-tryptophan decarboxylase: MGALJ_15870.
  3,4-Dihydroxy-L-phenylalanine <=> Dopamine. 3,4-Dihydroxy-L-phenylalanine <=> Dopamine + CO2 (R02080, EC 4.1.1.28). Catalysed by aromatic-L-amino-acid/L-tryptophan decarboxylase: MGALJ_15870.
  D-Galactose <=> alpha-D-Galactose (R10619, EC 5.1.3.3). Catalysed by aldose 1-epimerase: MGALJ_48950.
  2-Oxo-2,3-dihydrofuran-5-acetate <=> 3-Oxoadipate. 2-Oxo-2,3-dihydrofuran-5-acetate + H2O <=> 3-Oxoadipate (R02991, EC 3.1.1.24). Catalysed by 3-oxoadipate enol-lactonase: MGALJ_49270; 3-oxoadipate enol-lactonase / 4-carboxymuconolactone decarboxylase: MGALJ_11440.
  sn-Glycerol 3-phosphate <=> 1-Acyl-sn-glycerol 3-phosphate. sn-Glycerol 3-phosphate + Acyl-CoA <=> 1-Acyl-sn-glycerol 3-phosphate + CoA (R00851, EC 2.3.1.15). Catalysed by glycerol-3-phosphate O-acyltransferase: MGALJ_24510.
  1-Acyl-sn-glycerol 3-phosphate <=> Phosphatidate. Phosphatidate + CoA <=> 1-Acyl-sn-glycerol 3-phosphate + Acyl-CoA (R02241, EC 2.3.1.51). Catalysed by 1-acyl-sn-glycerol-3-phosphate acyltransferase: MGALJ_20460, MGALJ_31990.
  1,2-Diacyl-sn-glycerol <=> Triacylglycerol. Triacylglycerol + CoA <=> 1,2-Diacyl-sn-glycerol + Acyl-CoA (R02251, EC 2.3.1.20). Catalysed by wax synthase / diacylglycerol O-acyltransferase: MGALJ_01100, MGALJ_01560, MGALJ_01690, MGALJ_01700, MGALJ_04780, MGALJ_07360, MGALJ_20960, MGALJ_24530, MGALJ_26110, MGALJ_42170, MGALJ_47140, MGALJ_49460, MGALJ_50990, MGALJ_54820, MGALJ_58070, MGALJ_59520; diacylglycerol O-acyltransferase / trehalose O-mycolyltransferase / mycolyltransferase Ag85: MGALJ_16850, fbpC_2, MGALJ_44660, MGALJ_45300, MGALJ_45310, MGALJ_53570, fbpB.
  2,5-Dioxopentanoate <=> 2-Oxoglutarate. 2,5-Dioxopentanoate + NADP+ + H2O <=> 2-Oxoglutarate + NADPH + H+ (R00264, EC 1.2.1.3). Catalysed by aldehyde dehydrogenase (NAD+): MGALJ_02600, aldA_1, aldA_2, MGALJ_06480, MGALJ_06990, MGALJ_17880, dhaS, MGALJ_25260, MGALJ_30140, MGALJ_30710, MGALJ_32070, MGALJ_32730, MGALJ_34780, MGALJ_37060, MGALJ_46110, MGALJ_47250, MGALJ_59900.
  delta-Carotene <=> alpha-Carotene (R06962, EC 5.5.1.19). Catalysed by lycopene beta-cyclase: lcyB.
  1-Acylglycerol <=> Glycerol. 1-Acylglycerol + H2O <=> Glycerol + Fatty acid (R01351, EC 3.1.1.23). Catalysed by acylglycerol lipase: MGALJ_46660.
  Phthalate <=> cis-4,5-Dihydroxycyclohexa-1(6),2-diene-1,2-dicarboxylate. Phthalate + Oxygen + NADH + H+ <=> cis-4,5-Dihydroxycyclohexa-1(6),2-diene-1,2-dicarboxylate + NAD+ (R03630, EC 1.14.12.7). Catalysed by phthalate 4,5-dioxygenase: MGALJ_59780.
  cis-4,5-Dihydroxycyclohexa-1(6),2-diene-1,2-dicarboxylate <=> 4,5-Dihydroxyphthalate. cis-4,5-Dihydroxycyclohexa-1(6),2-diene-1,2-dicarboxylate + NAD+ <=> 4,5-Dihydroxyphthalate + NADH + H+ (R05275, EC 1.3.1.64). Catalysed by phthalate 4,5-cis-dihydrodiol dehydrogenase: MGALJ_00490.
  3,4-Dihydroxyphthalate <=> 3,4-Dihydroxybenzoate. 3,4-Dihydroxyphthalate <=> 3,4-Dihydroxybenzoate + CO2 (R01634, EC 4.1.1.69). Catalysed by 3,4-dihydroxyphthalate decarboxylase: MGALJ_00520.
  Malonyl-CoA <=> 6-Methylsalicylate. Acetyl-CoA + 3 Malonyl-CoA + NADPH + H+ <=> 6-Methylsalicylate + 4 CoA + 3 CO2 + NADP+ + H2O (R07253, EC 2.3.1.165). Catalysed by 6-methylsalicylic acid synthase: ppsA_2 (MGALJ_22330).
  L-Arogenate <=> L-Phenylalanine. L-Arogenate <=> L-Phenylalanine + H2O + CO2 (R00691, EC 4.2.1.51). Catalysed by prephenate dehydratase: pheA.
  L-Glutamate 5-semialdehyde <=> L-Glutamate. L-Glutamate 5-semialdehyde + NADP+ + H2O <=> L-Glutamate + NADPH + H+ (R13148, EC 1.2.1.88). Catalysed by 1-pyrroline-5-carboxylate dehydrogenase: pruA (MGALJ_28810).
  O-Acetyl-L-serine + Hydrogen sulfide <=> L-Cysteine. O-Acetyl-L-serine + Hydrogen sulfide <=> L-Cysteine + Acetate (R00897, EC 2.5.1.47). Catalysed by cysteine synthase: MGALJ_39900.
  Betaine aldehyde <=> Betaine. Betaine aldehyde + NAD+ + H2O <=> Betaine + NADH + 2 H+ (R02565, EC 1.2.1.8). Catalysed by betaine-aldehyde dehydrogenase: MGALJ_10530, MGALJ_56920.
  Betaine aldehyde <=> Betaine. Betaine aldehyde + NADP+ + H2O <=> Betaine + NADPH + 2 H+ (R02566, EC 1.2.1.8). Catalysed by betaine-aldehyde dehydrogenase: MGALJ_10530, MGALJ_56920.
  Nitrite <=> Ammonia. Ammonia + 3 NADP+ + 2 H2O <=> Nitrite + 3 NADPH + 3 H+ (R00789, EC 1.7.1.4). Catalysed by nitrite reductase [NAD(P)H] small subunit: nirD_1; nitrite reductase [NAD(P)H] large subunit: nasD.
  Hexadecanoic acid <=> Palmitoyl-CoA. ATP + Hexadecanoic acid + CoA <=> AMP + Palmitoyl-CoA + Diphosphate (R01280, EC 6.2.1.3). Catalysed by long-chain-fatty-acid---CoA ligase: MGALJ_03230, MGALJ_03480, MGALJ_20510, MGALJ_26510, MGALJ_30470, MGALJ_32300, MGALJ_35870.
  Ubiquinone + NADH + H+ => Ubiquinol + NAD+. Ubiquinone + NADH + H+ + 4 H+ <=> Ubiquinol + NAD+ + 4 H+ (R11945, EC 7.1.1.2). Catalysed by NADH-quinone oxidoreductase subunit A: nuoA (MGALJ_59310); NADH-quinone oxidoreductase subunit B: nuoB (MGALJ_59300); NADH-quinone oxidoreductase subunit C: nuoC (MGALJ_59290); NADH-quinone oxidoreductase subunit D: nuoD (MGALJ_59280); NADH-quinone oxidoreductase subunit E: MGALJ_59270; NADH-quinone oxidoreductase subunit F: nuoF (MGALJ_59260); NADH-quinone oxidoreductase subunit G: nuoG (MGALJ_59250); NADH-quinone oxidoreductase subunit H: nuoH (MGALJ_59240); NADH-quinone oxidoreductase subunit I: nuoI (MGALJ_59230); NADH-quinone oxidoreductase subunit J: nuoJ (MGALJ_59220); NADH-quinone oxidoreductase subunit K: nuoK (MGALJ_59210); NADH-quinone oxidoreductase subunit L: nuoL (MGALJ_59200); NADH-quinone oxidoreductase subunit M: nuoM (MGALJ_59190); NADH-quinone oxidoreductase subunit N: nuoN (MGALJ_59180).
  D-Ribose 5-phosphate <=> 5-Phospho-alpha-D-ribose 1-diphosphate. ATP + D-Ribose 5-phosphate <=> AMP + 5-Phospho-alpha-D-ribose 1-diphosphate (R01049, EC 2.7.6.1). Catalysed by ribose-phosphate pyrophosphokinase: prs (MGALJ_33110).
  Anthranilate <=> Catechol. Anthranilate + Oxygen + NADH + H+ <=> Catechol + Ammonia + CO2 + NAD+ (R00823, EC 1.14.12.1). Catalysed by anthranilate 1,2-dioxygenase large subunit: MGALJ_00150; anthranilate 1,2-dioxygenase small subunit: MGALJ_00160.
  Anthranilate <=> Catechol. Anthranilate + Oxygen + NADPH + H+ <=> Catechol + Ammonia + CO2 + NADP+ (R00825, EC 1.14.12.1). Catalysed by anthranilate 1,2-dioxygenase large subunit: MGALJ_00150; anthranilate 1,2-dioxygenase small subunit: MGALJ_00160.
  D-Ribose 5-phosphate + D-Glyceraldehyde 3-phosphate + L-Glutamine <=> Pyridoxal phosphate. D-Ribose 5-phosphate + D-Glyceraldehyde 3-phosphate + L-Glutamine <=> Pyridoxal phosphate + L-Glutamate + 3 H2O + Orthophosphate (R10089, EC 4.3.3.6). Catalysed by pyridoxal 5'-phosphate synthase pdxS subunit: pdxS (MGALJ_10310); pyridoxal 5'-phosphate synthase pdxT subunit: pdxT (MGALJ_10330).
  2-Oxoadipate <=> Glutaryl-CoA. 2-Oxoadipate + CoA + NAD+ <=> Glutaryl-CoA + CO2 + NADH + H+ (R01933, EC 1.2.1.-). Catalysed by dihydrolipoyl dehydrogenase: lpdA.
  3-Dehydroshikimate <=> 3,4-Dihydroxybenzoate. 3-Dehydroshikimate <=> 3,4-Dihydroxybenzoate + H2O (R01627, EC 4.2.1.118). Catalysed by 3-dehydroshikimate dehydratase: MGALJ_11360.
  Malonyl-[acyl-carrier protein] + Hexadecanoyl-[acp] <=> 3-Oxostearoyl-[acp]. Hexadecanoyl-[acp] + Malonyl-[acyl-carrier protein] <=> 3-Oxostearoyl-[acp] + Acyl-carrier protein + CO2 (R07762, EC 2.3.1.179, 2.3.1.-). Catalysed by 3-oxoacyl-[acyl-carrier-protein] synthase II: MGALJ_04130; fatty acid synthase, bacteria type: MGALJ_24890.
  3-Oxostearoyl-[acp] <=> (3R)-3-Hydroxyoctadecanoyl-[acyl-carrier protein]. 3-Oxostearoyl-[acp] + NADPH + H+ <=> (3R)-3-Hydroxyoctadecanoyl-[acyl-carrier protein] + NADP+ (R07763, EC 1.1.1.100, 2.3.1.-). Catalysed by 3-oxoacyl-[acyl-carrier protein] reductase: MGALJ_02440, MGALJ_02710, MGALJ_03210, MGALJ_03220, fabG_3, MGALJ_05600, MGALJ_12100, MGALJ_15510, MGALJ_21580, MGALJ_25760, MGALJ_25910, MGALJ_26160, MGALJ_30280, MGALJ_31750, MGALJ_32670, MGALJ_32710, MGALJ_32790, fabG_7; fatty acid synthase, bacteria type: MGALJ_24890.
  (3R)-3-Hydroxyoctadecanoyl-[acyl-carrier protein] <=> (2E)-Octadecenoyl-[acp]. (3R)-3-Hydroxyoctadecanoyl-[acyl-carrier protein] <=> (2E)-Octadecenoyl-[acp] + H2O (R07764, EC 2.3.1.-). Catalysed by fatty acid synthase, bacteria type: MGALJ_24890.
  (2E)-Octadecenoyl-[acp] <=> Octadecanoyl-[acyl-carrier protein]. (2E)-Octadecenoyl-[acp] + NADH + H+ <=> Octadecanoyl-[acyl-carrier protein] + NAD+ (R07765, EC 1.3.1.9, 2.3.1.-). Catalysed by enoyl-[acyl-carrier protein] reductase II: MGALJ_04030; fatty acid synthase, bacteria type: MGALJ_24890.
  Retinol <=> Retinal. Retinol + NAD+ <=> Retinal + NADH + H+ (R02124, EC 1.1.1.1). Catalysed by alcohol dehydrogenase: MGALJ_13480; S-(hydroxymethyl)glutathione dehydrogenase / alcohol dehydrogenase: MGALJ_37130, MGALJ_46630; alcohol dehydrogenase, propanol-preferring: adhA (MGALJ_16980), MGALJ_39720, MGALJ_48960, MGALJ_56500.
  CoA <=> Acyl-carrier protein. CoA + Apo-[acyl-carrier protein] <=> Adenosine 3',5'-bisphosphate + Acyl-carrier protein (R01625, EC 2.7.8.7). Catalysed by holo-[acyl-carrier protein] synthase: acpS (MGALJ_24880); enterobactin synthetase component D / holo-[acyl-carrier protein] synthase: MGALJ_08170.
  Pantetheine 4'-phosphate <=> Dephospho-CoA. Dephospho-CoA + H2O <=> Pantetheine 4'-phosphate + AMP (R03036, EC 3.6.1.9). Catalysed by nucleoside triphosphate diphosphatase: mazG (MGALJ_33060).
  Hexadecanoyl-[acp] <=> Hexadecenoyl-[acyl-carrier protein]. Hexadecanoyl-[acp] + 2 Reduced ferredoxin + Oxygen + 2 H+ <=> Hexadecenoyl-[acyl-carrier protein] + 2 Oxidized ferredoxin + 2 H2O (R08161, EC 1.14.19.2). Catalysed by acyl-[acyl-carrier protein] desaturase: MGALJ_04560, MGALJ_36260; acyl-[acyl-carrier protein] desaturase: MGALJ_31370.
  Hexadecanoyl-[acp] <=> Palmitoyl-CoA. Hexadecanoyl-[acp] + CoA <=> Palmitoyl-CoA + Acyl-carrier protein (R10700, EC 2.3.1.-). Catalysed by fatty acid synthase, bacteria type: MGALJ_24890.
  Acetoacetyl-CoA <=> Acetoacetate. ATP + Acetoacetate + CoA <=> AMP + Diphosphate + Acetoacetyl-CoA (R01357, EC 6.2.1.16). Catalysed by acetoacetyl-CoA synthetase: MGALJ_38460.
  Acetoacetyl-CoA <=> (S)-3-Hydroxybutanoyl-CoA. (S)-3-Hydroxybutanoyl-CoA + NADP+ <=> Acetoacetyl-CoA + NADPH + H+ (R01976, EC 1.1.1.157). Catalysed by 3-hydroxybutyryl-CoA dehydrogenase: MGALJ_50530.
  (S)-3-Hydroxybutanoyl-CoA <=> (R)-3-Hydroxybutanoyl-CoA (R03276, EC 5.1.2.3). Catalysed by 3-hydroxyacyl-CoA dehydrogenase / enoyl-CoA hydratase / 3-hydroxybutyryl-CoA epimerase: fadB.
  3-Oxopropanoate <=> beta-Alanine. beta-Alanine + 2-Oxoglutarate <=> 3-Oxopropanoate + L-Glutamate (R00908, EC 2.6.1.19, 2.6.1.55). Catalysed by 4-aminobutyrate aminotransferase / (S)-3-amino-2-methylpropionate transaminase / 5-aminovalerate transaminase: gabT; taurine---2-oxoglutarate transaminase: MGALJ_23900.
  Propanoyl-CoA <=> Propanoyl phosphate. Propanoyl-CoA + Orthophosphate <=> Propanoyl phosphate + CoA (R00921, EC 2.3.1.8). Catalysed by phosphate acetyltransferase: pta.
  Propanoyl-CoA <=> 2-Methylacetoacetyl-CoA. Propanoyl-CoA + Acetyl-CoA <=> CoA + 2-Methylacetoacetyl-CoA (R00927, EC 2.3.1.16). Catalysed by acetyl-CoA acyltransferase: fadA5, fadA6, MGALJ_11020, MGALJ_25880, MGALJ_29580, ltp1_1, ltp1_2.
  Propanoyl-CoA <=> Enzyme N6-(S-propyldihydrolipoyl)lysine. Propanoyl-CoA + Enzyme N6-(dihydrolipoyl)lysine <=> CoA + Enzyme N6-(S-propyldihydrolipoyl)lysine (R10998, EC 2.3.1.168). Catalysed by 2-oxoisovalerate dehydrogenase E2 component (dihydrolipoyl transacylase): MGALJ_24620.
  2,5-Dichloro-4-oxohex-2-enedioate <=> 2,5-Dichloro-carboxymethylenebut-2-en-4-olide. 2,5-Dichloro-carboxymethylenebut-2-en-4-olide + H2O <=> 2,5-Dichloro-4-oxohex-2-enedioate (R06835, EC 3.1.1.45). Catalysed by carboxymethylenebutenolidase: MGALJ_08370, MGALJ_16420.
  L-Glutamate <=> L-Glutamine. L-Glutamine + H2O <=> L-Glutamate + Ammonia (R00256, EC 3.5.1.2, 6.3.5.5). Catalysed by carbamoyl-phosphate synthase large subunit: carB; carbamoyl-phosphate synthase small subunit: carA; phosphoribosylformylglycinamidine synthase subunit PurQ / glutaminase: purQ.
  L-Glutamate <=> D-Glutamate (R00260, EC 5.1.1.3). Catalysed by glutamate racemase: murI (MGALJ_26820).
  2-Oxoglutarate <=> L-Glutamate. 2 L-Glutamate + NADP+ <=> L-Glutamine + 2-Oxoglutarate + NADPH + H+ (R00114, EC 1.4.1.13). Catalysed by glutamate synthase (NADPH) large chain: MGALJ_20010, MGALJ_44730.
  L-Glutamate <=> (S)-1-Pyrroline-5-carboxylate. (S)-1-Pyrroline-5-carboxylate + NAD+ + 2 H2O <=> L-Glutamate + NADH + H+ (R00707, EC 1.2.1.88). Catalysed by 1-pyrroline-5-carboxylate dehydrogenase: pruA.
  2-Oxoglutarate <=> L-Glutamate. L-Glutamate + NAD+ + H2O <=> 2-Oxoglutarate + Ammonia + NADH + H+ (R00243, EC 1.4.1.2). Catalysed by glutamate dehydrogenase: gdh_1 (MGALJ_24450).
  L-erythro-4-Hydroxyglutamate <=> L-1-Pyrroline-3-hydroxy-5-carboxylate. L-1-Pyrroline-3-hydroxy-5-carboxylate + NAD+ + 2 H2O <=> L-erythro-4-Hydroxyglutamate + NADH + H+ (R04444, EC 1.2.1.88). Catalysed by 1-pyrroline-5-carboxylate dehydrogenase: pruA.
  L-erythro-4-Hydroxyglutamate <=> L-1-Pyrroline-3-hydroxy-5-carboxylate. L-1-Pyrroline-3-hydroxy-5-carboxylate + NADP+ + 2 H2O <=> L-erythro-4-Hydroxyglutamate + NADPH + H+ (R04445, EC 1.2.1.88). Catalysed by 1-pyrroline-5-carboxylate dehydrogenase: pruA.
  L-erythro-4-Hydroxyglutamate <=> L-4-Hydroxyglutamate semialdehyde. L-erythro-4-Hydroxyglutamate + NADH + H+ <=> L-4-Hydroxyglutamate semialdehyde + NAD+ + H2O (R05051, EC 1.2.1.88). Catalysed by 1-pyrroline-5-carboxylate dehydrogenase: pruA.
  Glyoxylate <=> Glycolate. Glycolate + Acceptor <=> Glyoxylate + Reduced acceptor (R00476, EC 1.1.99.14). Catalysed by glycolate dehydrogenase FAD-linked subunit: MGALJ_28120.
  Hydroxypyruvate <=> 2-Hydroxy-3-oxopropanoate (R01394, EC 5.3.1.22). Catalysed by hydroxypyruvate isomerase: MGALJ_23800.
  Glycine <=> L-Threonine. L-Threonine <=> Glycine + Acetaldehyde (R00751, EC 4.1.2.48). Catalysed by threonine aldolase: MGALJ_40660.
  Ammonia <=> Carbamoyl phosphate. ATP + Ammonia + HCO3- <=> ADP + Carbamoyl phosphate + H2O (R00150, EC 2.7.2.2). Catalysed by carbamate kinase: arcC (MGALJ_01570).
  Pyruvate <=> (S)-Lactate. (S)-Lactate + 2 Ferricytochrome c <=> Pyruvate + 2 Ferrocytochrome c + 2 H+ (R00196, EC 1.1.2.3). Catalysed by L-lactate dehydrogenase (cytochrome): lldD2 (MGALJ_16840).
  (S)-Lactate <=> Acetate. (S)-Lactate + Oxygen <=> Acetate + CO2 + H2O (R00319, EC 1.13.12.4). Catalysed by lactate 2-monooxygenase: MGALJ_06840.
  Acetate <=> Acetyl adenylate. ATP + Acetate <=> Diphosphate + Acetyl adenylate (R00316, EC 6.2.1.1). Catalysed by acetyl-CoA synthetase: acsA, MGALJ_39690.
  Acetyl adenylate <=> Acetyl-CoA. Acetyl adenylate + CoA <=> AMP + Acetyl-CoA (R00236, EC 6.2.1.1). Catalysed by acetyl-CoA synthetase: acsA, MGALJ_39690.
  Acetaldehyde <=> Acetate. Acetaldehyde + NAD+ + H2O <=> Acetate + NADH + H+ (R00710, EC 1.2.1.3). Catalysed by aldehyde dehydrogenase (NAD+): MGALJ_02600, aldA_1, aldA_2, MGALJ_06480, MGALJ_06990, MGALJ_17880, dhaS, MGALJ_25260, MGALJ_30140, MGALJ_30710, MGALJ_32070, MGALJ_32730, MGALJ_34780, MGALJ_37060, MGALJ_46110, MGALJ_47250, MGALJ_59900.
  Acetaldehyde <=> Acetate. Acetaldehyde + NADP+ + H2O <=> Acetate + NADPH + H+ (R00711, EC 1.2.1.-). Catalysed by aldehyde dehydrogenase: MGALJ_39710, MGALJ_50430.
  Acetyl phosphate <=> Acetate. Acetyl phosphate + H2O <=> Acetate + Orthophosphate (R00317, EC 3.6.1.7). Catalysed by acylphosphatase: acyP (MGALJ_06110).
  Pyruvate <=> L-Cysteine. L-Cysteine + H2O <=> Hydrogen sulfide + Pyruvate + Ammonia (R00782, EC 4.4.1.1). Catalysed by cystathionine gamma-lyase: MGALJ_05870.
  L-Cystine <=> Thiocysteine. L-Cystine + H2O <=> Pyruvate + Ammonia + Thiocysteine (R02408, EC 4.4.1.1). Catalysed by cystathionine gamma-lyase: MGALJ_05870.
  D-Alanine <=> D-Alanyl-D-alanine. ATP + 2 D-Alanine <=> ADP + Orthophosphate + D-Alanyl-D-alanine (R01150, EC 6.3.2.4). Catalysed by D-alanine-D-alanine ligase: ddl (MGALJ_05880), MGALJ_52900.
  Pyruvate <=> Mercaptopyruvate. Mercaptopyruvate + Thioredoxin <=> Hydrogen sulfide + Pyruvate + Thioredoxin disulfide (R03105, EC 2.8.1.2). Catalysed by thiosulfate/3-mercaptopyruvate sulfurtransferase: MGALJ_36500, MGALJ_38690, sseA (MGALJ_57580).
  Pyruvate <=> Acetate. Pyruvate + Ubiquinone + H2O <=> Acetate + Ubiquinol + CO2 (R03145, EC 1.2.5.1). Catalysed by pyruvate dehydrogenase (quinone): MGALJ_04840.
  L-Cysteine + [Enzyme]-cysteine <=> [Enzyme]-S-sulfanylcysteine. [Enzyme]-cysteine + L-Cysteine <=> [Enzyme]-S-sulfanylcysteine + L-Alanine (R07460, EC 2.8.1.7). Catalysed by cysteine desulfurase: MGALJ_05410.
  3-Sulfino-L-alanine <=> Hypotaurine. 3-Sulfino-L-alanine <=> Hypotaurine + CO2 (R02466, EC 4.1.1.15). Catalysed by glutamate decarboxylase: MGALJ_56080.
  Taurine <=> L-Cysteate. L-Cysteate <=> Taurine + CO2 (R01682, EC 4.1.1.15). Catalysed by glutamate decarboxylase: MGALJ_56080.
  Taurine <=> Sulfoacetaldehyde. Taurine + 2-Oxoglutarate <=> Sulfoacetaldehyde + L-Glutamate (R01684, EC 2.6.1.55). Catalysed by taurine---2-oxoglutarate transaminase: MGALJ_23900.
  Phosphoenolpyruvate <=> Pyruvate. Nucleoside triphosphate + Pyruvate <=> NDP + Phosphoenolpyruvate (R02320, EC 2.7.1.40). Catalysed by pyruvate kinase: pyk.
  Phosphoenolpyruvate <=> Enolpyruvoyl-2-diphospho-5'-guanosine. Phosphoenolpyruvate + GTP <=> Enolpyruvoyl-2-diphospho-5'-guanosine + Diphosphate (R12646, EC 2.7.7.105). Catalysed by 2-phospho-L-lactate/phosphoenolpyruvate guanylyltransferase: cofC.
  Enolpyruvoyl-2-diphospho-5'-guanosine <=> Dehydro coenzyme F420-0. Enolpyruvoyl-2-diphospho-5'-guanosine + 7,8-Didemethyl-8-hydroxy-5-deazariboflavin <=> GMP + Dehydro coenzyme F420-0 (R12648, EC 2.7.8.28). Catalysed by LPPG:FO 2-phospho-L-lactate transferase: cofD.
  Dehydro coenzyme F420-0 <=> Coenzyme F420-0. Coenzyme F420-0 + FMN <=> Dehydro coenzyme F420-0 + Reduced FMN (R12720, EC 1.3.8.17). Catalysed by dehydro coenzyme F420 reductase / coenzyme F420-0:L-glutamate ligase / coenzyme F420-1:gamma-L-glutamate ligase: fbiB.
  Oxaloacetate <=> L-Aspartate. L-Aspartate + H2O + Oxygen <=> Oxaloacetate + Ammonia + Hydrogen peroxide (R00357, EC 1.4.3.16). Catalysed by L-aspartate oxidase: nadB.
  2-Oxoglutarate <=> Succinyl-CoA. 2-Oxoglutarate + CoA + NAD+ <=> Succinyl-CoA + CO2 + NADH + H+ (R08549, EC 1.2.1.105). Catalysed by dihydrolipoyl dehydrogenase: lpdA; multifunctional 2-oxoglutarate metabolism enzyme: kgd.
  D-Glutamate <=> D-Glutamine. D-Glutamine + H2O <=> D-Glutamate + Ammonia (R01579, EC 3.5.1.2). Catalysed by phosphoribosylformylglycinamidine synthase subunit PurQ / glutaminase: purQ.
  (3S)-Citramalyl-CoA <=> (S)-2-Methylmalate. Succinyl-CoA + (S)-2-Methylmalate <=> Succinate + (3S)-Citramalyl-CoA (R03154, EC 2.8.3.22). Catalysed by itaconate CoA-transferase: MGALJ_25900.
  Lanosterol <=> 4,4-Dimethyl-5alpha-cholesta-8,14,24-trien-3beta-ol. Lanosterol + 6 Reduced ferredoxin + 6 H+ + 3 Oxygen <=> 4,4-Dimethyl-5alpha-cholesta-8,14,24-trien-3beta-ol + Formate + 6 Oxidized ferredoxin + 4 H2O (R12323, EC 1.14.15.36). Catalysed by sterol 14alpha-demethylase: MGALJ_37100.
  Succinate semialdehyde <=> 2,4-Dihydroxyhept-2-enedioate. Succinate semialdehyde + Pyruvate <=> 2,4-Dihydroxyhept-2-enedioate (R01647, EC 4.1.2.52). Catalysed by 4-hydroxy-2-oxoheptanedioate aldolase: MGALJ_03350.
  2-Hydroxy-2,4-pentadienoate <=> 2-Hydroxy-6-oxonona-2,4-diene-1,9-dioate. 2-Hydroxy-2,4-pentadienoate + Succinate <=> 2-Hydroxy-6-oxonona-2,4-diene-1,9-dioate + H2O (R02603, EC 3.7.1.14). Catalysed by 2-hydroxy-6-oxonona-2,4-dienedioate hydrolase: mhpC, MGALJ_26350.
  2-Methylpropanoyl-CoA <=> 2-Methylprop-2-enoyl-CoA. 2-Methylpropanoyl-CoA + Acceptor <=> 2-Methylprop-2-enoyl-CoA + Reduced acceptor (R02661, EC 1.3.8.5, 1.3.8.7). Catalysed by acyl-CoA dehydrogenase: MGALJ_10340, MGALJ_13900, acd_3, MGALJ_21690, MGALJ_25370, MGALJ_25790, MGALJ_25870, MGALJ_25920, MGALJ_30250, MGALJ_33870, MGALJ_44260, MGALJ_46180, MGALJ_47200, MGALJ_59380, MGALJ_59500; short-chain 2-methylacyl-CoA dehydrogenase: MGALJ_24700.
  2-Methylprop-2-enoyl-CoA <=> (S)-3-Hydroxyisobutyryl-CoA. 2-Methylprop-2-enoyl-CoA + H2O <=> (S)-3-Hydroxyisobutyryl-CoA (R04224, EC 4.2.1.17). Catalysed by enoyl-CoA hydratase: echA17, MGALJ_12440, MGALJ_24610, echA8; 3-hydroxyacyl-CoA dehydrogenase / enoyl-CoA hydratase / 3-hydroxybutyryl-CoA epimerase: fadB.
  (S)-3-Hydroxyisobutyrate <=> (S)-Methylmalonate semialdehyde. (S)-3-Hydroxyisobutyrate + NAD+ <=> (S)-Methylmalonate semialdehyde + NADH + H+ (R05066, EC 1.1.1.31). Catalysed by 3-hydroxyisobutyrate dehydrogenase: mmsB_2 (MGALJ_55500).
  (S)-Methylmalonate semialdehyde <=> Propanoyl-CoA. (S)-Methylmalonate semialdehyde + CoA + NAD+ <=> Propanoyl-CoA + CO2 + NADH + H+ (R00935, EC 1.2.1.27). Catalysed by malonate-semialdehyde dehydrogenase (acetylating) / methylmalonate-semialdehyde dehydrogenase: mmsA_1, mmsA_2.
  (S)-Methylmalonate semialdehyde <=> Methylmalonate. (S)-Methylmalonate semialdehyde + NAD+ + H2O <=> Methylmalonate + NADH + H+ (R03869, EC 1.2.1.3). Catalysed by aldehyde dehydrogenase (NAD+): MGALJ_02600, aldA_1, aldA_2, MGALJ_06480, MGALJ_06990, MGALJ_17880, dhaS, MGALJ_25260, MGALJ_30140, MGALJ_30710, MGALJ_32070, MGALJ_32730, MGALJ_34780, MGALJ_37060, MGALJ_46110, MGALJ_47250, MGALJ_59900.
